blankName (saracardoso/Metabolic_Models): Peptide metabolism (part 1 of 2)
Organism: Homo sapiens
242 reactions.

- 2 H2O + Alanyl-Arginyl-Cysteine => alanine + arginine + cysteine in the cytosol. Metabolism (Formation/Degradation) of AlaArgCys, no gene assigned. Closed in the default model.
- arginine + D-alanyl-D-alanine => H2O + Arginyl-Alanyl-Alanine in the cytosol. Metabolism (Formation/Degradation) of ArgAlaAla, no gene assigned. MetaNetX MNXR154704. Closed in the default model.
- arginine + Glycyl-Glycine => H2O + Arginyl-Glycyl-Glycine in the cytosol. Metabolism (Formation/Degradation) of ArgGlyGly, no gene assigned. Closed in the default model.
- 2 H2O + Alanyl-Arginyl-Glycine => alanine + arginine + glycine in the cytosol. Metabolism (Formation/Degradation) of AlaArgGly, no gene assigned. Closed in the default model.
- 2 H2O + Alanyl-Asparaginyl-Leucine => alanine + asparagine + leucine in the cytosol. Metabolism (Formation/Degradation) of AlaAsnLeu, no gene assigned. Closed in the default model.
- 2 H2O + Alanyl-Glycyl-Lysine => alanine + glycine + lysine in the cytosol. Metabolism (Formation/Degradation) of AlaGlyLys, no gene assigned. Closed in the default model.
- 2 H2O + Alanyl-Histidyl-Alanine => 2 alanine + histidine in the cytosol. Metabolism (Formation/Degradation) of AlaHisAla, no gene assigned. Closed in the default model.
- 2 H2O + Alanyl-Lysine-Threonine => alanine + lysine + threonine in the cytosol. Metabolism (Formation/Degradation) of AlaLysThr, no gene assigned. Closed in the default model.
- 2 H2O + Arginyl-Alanine-Phenylalanine => alanine + arginine + phenylalanine in the cytosol. Metabolism (Formation/Degradation) of ArgAlaPhe, no gene assigned. Closed in the default model.
- 2 H2O + Arginyl-Alanyl-Threonine => alanine + arginine + threonine in the cytosol. Metabolism (Formation/Degradation) of ArgAlaThr, no gene assigned. Closed in the default model.
- H2O + Arginyl-Arginine => 2 arginine in the cytosol. Metabolism (Formation/Degradation) of ArgArg, no gene assigned. Closed in the default model.
- 2 H2O + Arginyl-Arginyl-Lysine => 2 arginine + lysine in the cytosol. Metabolism (Formation/Degradation) of ArgArgLys, no gene assigned. Closed in the default model.
- 2 H2O + Arginyl-Arginyl-Metheonine => 2 arginine + methionine in the cytosol. Metabolism (Formation/Degradation) of ArgArgMet, no gene assigned. Closed in the default model.
- 2 H2O + Arginyl-Cystinyl-Glycine => arginine + cysteine + glycine in the cytosol. Metabolism (Formation/Degradation) of ArgCysGly, no gene assigned. Closed in the default model.
- 2 H2O + Arginyl-Cystinyl-Serine => arginine + cysteine + serine in the cytosol. Metabolism (Formation/Degradation) of ArgCysSer, no gene assigned. Closed in the default model.
- 2 H2O + Arginyl-Glutamyl-Glutamate => arginine + 2 glutamate in the cytosol. Metabolism (Formation/Degradation) of ArgGluGlu, no gene assigned. Closed in the default model.
- 2 H2O + Arginyl-Glutamyl-Proline => arginine + glutamate + proline in the cytosol. Metabolism (Formation/Degradation) of ArgGluPro, no gene assigned. Closed in the default model.
- 2 H2O + Arginyl-Histidyl-Threonine => arginine + histidine + threonine in the cytosol. Metabolism (Formation/Degradation) of ArgHisThr, no gene assigned. Closed in the default model.
- 2 H2O + Arginyl-Leucyl-Phenylalanine => arginine + leucine + phenylalanine in the cytosol. Metabolism (Formation/Degradation) of ArgLeuPhe, no gene assigned. Closed in the default model.
- 2 H2O + Arginyl-Lysyl-Aspartate => arginine + aspartate + lysine in the cytosol. Metabolism (Formation/Degradation) of ArgLysAsp, no gene assigned. Closed in the default model.
- 2 H2O + Arginyl-Phenylalanine-Arginine => 2 arginine + phenylalanine in the cytosol. Metabolism (Formation/Degradation) of ArgPheArg, no gene assigned. Closed in the default model.
- 2 H2O + Arginyl-Prolyl-Methionine => arginine + methionine + proline in the cytosol. Metabolism (Formation/Degradation) of ArgProMet, no gene assigned. Closed in the default model.
- 2 H2O + Arginyl-Prolyl-Threonine => arginine + proline + threonine in the cytosol. Metabolism (Formation/Degradation) of ArgProThr, no gene assigned. Closed in the default model.
- 2 H2O + Arginyl-Seryl-Serine => arginine + 2 serine in the cytosol. Metabolism (Formation/Degradation) of ArgSerSer, no gene assigned. Closed in the default model.
- 2 H2O + Argtyrval => arginine + tyrosine + valine in the cytosol. Metabolism (Formation/Degradation) of ArgtyrVal, no gene assigned. Closed in the default model.
- 2 H2O + Arginyl-Valyl-Cysteine => arginine + cysteine + valine in the cytosol. Metabolism (Formation/Degradation) of ArgValCys, no gene assigned. Closed in the default model.
- 2 H2O + Arginyl-Valyl-Tryptophan => arginine + tryptophan + valine in the cytosol. Metabolism (Formation/Degradation) of ArgValTrp, no gene assigned. Closed in the default model.
- tryptophan + Glycylleucine => H2O + Tryptophanyl-Glycyl-Leucine in the cytosol. Metabolism (Formation/Degradation) of TrpGlyLeu, no gene assigned. Closed in the default model.
- tryptophan + Glycyl-Phenylalanine => H2O + Tryptophanyl-Glycyl-Phenylalanine in the cytosol. Metabolism (Formation/Degradation) of TrpGlyPhe, no gene assigned. Closed in the default model.
- tryptophan + L-Prolinylglycine => H+ + H2O + Tryptophanyl-Prolyl-Glycine in the cytosol. Metabolism (Formation/Degradation) of TrpProGly, no gene assigned. Closed in the default model.
- 2 H2O + Asparaginyl-Asparaginyl-Arginine => arginine + 2 asparagine in the cytosol. Metabolism (Formation/Degradation) of AsnAsnArg, no gene assigned. Closed in the default model.
- 2 H2O + Asparaginyl-Cysteinyl-Cysteine => asparagine + 2 cysteine in the cytosol. Metabolism (Formation/Degradation) of AsnCysCys, no gene assigned. Closed in the default model.
- 2 H2O + Asparaginyl-Methionyl-Proline => asparagine + methionine + proline in the cytosol. Metabolism (Formation/Degradation) of AsnMetPro, no gene assigned. Closed in the default model.
- 2 H2O + Asparaginyl-Phenylalanyl-Aspartate => asparagine + aspartate + phenylalanine in the cytosol. Metabolism (Formation/Degradation) of AsnPheAsp, no gene assigned. Closed in the default model.
- 2 H2O + Asparaginyl-Phenylalanyl-Cysteine => asparagine + cysteine + phenylalanine in the cytosol. Metabolism (Formation/Degradation) of AsnPheCys, no gene assigned. Closed in the default model.
- 2 H2O + Asparaginyl-Tyrosyl-Glycine => asparagine + glycine + tyrosine in the cytosol. Metabolism (Formation/Degradation) of AsntyrGly, no gene assigned. Closed in the default model.
- 2 H2O + Asparaginyl-Tyrosyl-Phenylalanine => asparagine + phenylalanine + tyrosine in the cytosol. Metabolism (Formation/Degradation) of AsntyrPhe, no gene assigned. Closed in the default model.
- 2 H2O + Asparaginyl-Tyrosyl-Threonine => asparagine + threonine + tyrosine in the cytosol. Metabolism (Formation/Degradation) of AsntyrThr, no gene assigned. Closed in the default model.
- 2 H2O + Asparaginyl-Alanyl-Arginine => alanine + arginine + aspartate in the cytosol. Metabolism (Formation/Degradation) of AspAlaArg, no gene assigned. Closed in the default model.
- 2 H2O + Aspartyl-Asparaginyl-Glutamate => asparagine + aspartate + glutamate in the cytosol. Metabolism (Formation/Degradation) of AspAsnGlu, no gene assigned. Closed in the default model.
- H2O + Aspartyl-Glutamate => aspartate + glutamate in the cytosol. Metabolism (Formation/Degradation) of AspGlu, no gene assigned. Closed in the default model.
- 2 H2O + Aspartyl-Glutamyl-Proline => aspartate + glutamate + proline in the cytosol. Metabolism (Formation/Degradation) of AspGluPro, no gene assigned. Closed in the default model.
- 2 H2O + Aspartyl-Glutamyl-Tryptophan => aspartate + glutamate + tryptophan in the cytosol. Metabolism (Formation/Degradation) of AspGluTrp, no gene assigned. Closed in the default model.
- 2 H2O + Aspartyl-Histidyl-Cysteine => aspartate + cysteine + histidine in the cytosol. Metabolism (Formation/Degradation) of AspHisCys, no gene assigned. Closed in the default model.
- 2 H2O + Aspartyl-Histidyl-Proline => aspartate + histidine + proline in the cytosol. Metabolism (Formation/Degradation) of AspHisPro, no gene assigned. Closed in the default model.
- 2 H2O + Aspartyl-Lysyl-Glutamate => aspartate + glutamate + lysine in the cytosol. Metabolism (Formation/Degradation) of AspLysGlu, no gene assigned. Closed in the default model.
- 2 H2O + Aspartyl-Lysyl-Histidine => aspartate + histidine + lysine in the cytosol. Metabolism (Formation/Degradation) of AspLysHis, no gene assigned. Closed in the default model.
- 2 H2O + Aspartyl-Methionyl-Aspartate => 2 aspartate + methionine in the cytosol. Metabolism (Formation/Degradation) of AspMetAsp, no gene assigned. Closed in the default model.
- 2 H2O + Aspartyl-Prolyl-Lysine => aspartate + lysine + proline in the cytosol. Metabolism (Formation/Degradation) of AspProLys, no gene assigned. Closed in the default model.
- 2 H2O + Aspartyl-Valyl-Asparagine => asparagine + aspartate + valine in the cytosol. Metabolism (Formation/Degradation) of AspValAsn, no gene assigned. Closed in the default model.
- 2 H2O + Cystyl-Asparaginyl-Methionine => asparagine + cysteine + methionine in the cytosol. Metabolism (Formation/Degradation) of CysAsnMet, no gene assigned. Closed in the default model.
- 2 H2O + Cystyl-Aspartyl-Phenylalanine => aspartate + cysteine + phenylalanine in the cytosol. Metabolism (Formation/Degradation) of CysAspPhe, no gene assigned. Closed in the default model.
- H2O + Cystyl-Cysteine => 2 cysteine in the cytosol. Metabolism (Formation/Degradation) of CysCys, no gene assigned. Closed in the default model.
- 2 H2O + Cystyl-Glutaminyl-Methionine => cysteine + glutamine + methionine in the cytosol. Metabolism (Formation/Degradation) of CysGlnMet, no gene assigned. Closed in the default model.
- 2 H2O + Cystyl-Glutamyl-Histidine => cysteine + glutamate + histidine in the cytosol. Metabolism (Formation/Degradation) of CysGluHis, no gene assigned. Closed in the default model.
- 2 H2O + Cystyl-Glutamyl-Tryptophan => cysteine + glutamate + tryptophan in the cytosol. Metabolism (Formation/Degradation) of CysGluTrp, no gene assigned. Closed in the default model.
- 2 H2O + Cystyl-Leucyl-Threonine => cysteine + leucine + threonine in the cytosol. Metabolism (Formation/Degradation) of CysLeuThr, no gene assigned. Closed in the default model.
- 2 H2O + Cystyl-Seryl-Methionine => cysteine + methionine + serine in the cytosol. Metabolism (Formation/Degradation) of CysSerMet, no gene assigned. Closed in the default model.
- 2 H2O + Cystyl-Tyrosyl-Asparagine => asparagine + cysteine + tyrosine in the cytosol. Metabolism (Formation/Degradation) of CystyrAsn, no gene assigned. Closed in the default model.
- 2 H2O + Glutaminyl-Asparaginyl-Glutamine => asparagine + 2 glutamine in the cytosol. Metabolism (Formation/Degradation) of GlnAsnGln, no gene assigned. Closed in the default model.
- 2 H2O + Glutaminyl-Histidyl-Histidine => glutamine + 2 histidine in the cytosol. Metabolism (Formation/Degradation) of GlnHisHis, no gene assigned. Closed in the default model.
- 2 H2O + Glutaminyl-Histidyl-Lysine => glutamine + histidine + lysine in the cytosol. Metabolism (Formation/Degradation) of GlnHisLys, no gene assigned. Closed in the default model.
- 2 H2O + Glutaminyl-Lysyl-Lysine => glutamine + 2 lysine in the cytosol. Metabolism (Formation/Degradation) of GlnLysLys, no gene assigned. Closed in the default model.
- 2 H2O + Glutaminyl-Lysyl-Tryptophan => glutamine + lysine + tryptophan in the cytosol. Metabolism (Formation/Degradation) of GlnLysTrp, no gene assigned. Closed in the default model.
- 2 H2O + Glutaminyl-Prolyl-Glutamate => glutamate + glutamine + proline in the cytosol. Metabolism (Formation/Degradation) of GlnProGlu, no gene assigned. Closed in the default model.
- 2 H2O + Glutaminyl-Tryptophanyl-Glutamate => glutamate + glutamine + tryptophan in the cytosol. Metabolism (Formation/Degradation) of GlnTrpGlu, no gene assigned. Closed in the default model.
- 2 H2O + Glutaminyl-Tyrosyl-Leucine => glutamine + leucine + tyrosine in the cytosol. Metabolism (Formation/Degradation) of GlntyrLeu, no gene assigned. Closed in the default model.
- 2 H2O + Glutaminyl-Arginyl-Leucine => arginine + glutamate + leucine in the cytosol. Metabolism (Formation/Degradation) of GluArgLeu, no gene assigned. Closed in the default model.
- 2 H2O + Glutaminyl-Asparaginyl-Leucine => asparagine + glutamate + leucine in the cytosol. Metabolism (Formation/Degradation) of GluAsnLeu, no gene assigned. Closed in the default model.
- H2O + Glutamyl-Glutamate => 2 glutamate in the cytosol. Metabolism (Formation/Degradation) of GluGlu, no gene assigned. Closed in the default model.
- 2 H2O + Glutamyl-Isoleucyl-Lysine => glutamate + isoleucine + lysine in the cytosol. Metabolism (Formation/Degradation) of GluIleLys, no gene assigned. Closed in the default model.
- H2O + Glutamyl-Leucine => glutamate + leucine in the cytosol. Metabolism (Formation/Degradation) of GluLeu, no gene assigned. Closed in the default model.
- H2O + Glutamyl-Methionine => glutamate + methionine in the cytosol. Metabolism (Formation/Degradation) of GluMet, no gene assigned. Closed in the default model.
- 2 H2O + Glutamyl-Methioninyl-Histidine => glutamate + histidine + methionine in the cytosol. Metabolism (Formation/Degradation) of GluMetHis, no gene assigned. Closed in the default model.
- H2O + Glutamyl-Threonine => glutamate + threonine in the cytosol. Metabolism (Formation/Degradation) of GluThr, no gene assigned. Closed in the default model.
- 2 H2O + Glutamyl-Threonyl-Lysine => glutamate + lysine + threonine in the cytosol. Metabolism (Formation/Degradation) of GluThrLys, no gene assigned. Closed in the default model.
- 2 H2O + Glutamyl-Tryptophanyl-Alanine => alanine + glutamate + tryptophan in the cytosol. Metabolism (Formation/Degradation) of GluTrpAla, no gene assigned. Closed in the default model.
- 2 H2O + Glycyl-Histidyl-Asparagine => asparagine + glycine + histidine in the cytosol. Metabolism (Formation/Degradation) of GlyHisAsn, no gene assigned. Closed in the default model.
- 2 H2O + Glycyl-Histidyl-Lysine => glycine + histidine + lysine in the cytosol. Metabolism (Formation/Degradation) of GlyHisLys, no gene assigned. Closed in the default model.
- 2 H2O + Glycyl-Lysyl-Cysteine => cysteine + glycine + lysine in the cytosol. Metabolism (Formation/Degradation) of GlyLysCys, no gene assigned. Closed in the default model.
- 2 H2O + Glycyl-Lysyl-Phenylalanine => glycine + lysine + phenylalanine in the cytosol. Metabolism (Formation/Degradation) of GlyLysPhe, no gene assigned. Closed in the default model.
- 2 H2O + Glycyl-Tyrosyl-Lysine => glycine + lysine + tyrosine in the cytosol. Metabolism (Formation/Degradation) of GlytyrLys, no gene assigned. Closed in the default model.
- 2 H2O + Glycyl-Valyl-Histidine => glycine + histidine + valine in the cytosol. Metabolism (Formation/Degradation) of GlyValHis, no gene assigned. Closed in the default model.
- 2 H2O + Histidyl-Arginyl-Cysteine => arginine + cysteine + histidine in the cytosol. Metabolism (Formation/Degradation) of HisArgCys, no gene assigned. Closed in the default model.
- 2 H2O + Histidyl-Arginyl-Serine => arginine + histidine + serine in the cytosol. Metabolism (Formation/Degradation) of HisArgSer, no gene assigned. Closed in the default model.
- H2O + Histidyl-Aspartate => aspartate + histidine in the cytosol. Metabolism (Formation/Degradation) of HisAsp, no gene assigned. Closed in the default model.
- 2 H2O + Histidyl-Cystyl-Cysteine => 2 cysteine + histidine in the cytosol. Metabolism (Formation/Degradation) of HisCysCys, no gene assigned. Closed in the default model.
- 2 H2O + Histidyl-Glutaminyl-Alanine => alanine + glutamine + histidine in the cytosol. Metabolism (Formation/Degradation) of HisGlnAla, no gene assigned. Closed in the default model.
- H2O + Histidyl-Glutamate => glutamate + histidine in the cytosol. Metabolism (Formation/Degradation) of HisGlu, no gene assigned. Closed in the default model.
- 2 H2O + Histidyl-Glutamyl-Glutamine => glutamate + glutamine + histidine in the cytosol. Metabolism (Formation/Degradation) of HisGluGln, no gene assigned. Closed in the default model.
- 2 H2O + Histidyl-Lysyl-Lysine => glycine + histidine + lysine in the cytosol. Metabolism (Formation/Degradation) of HisGlyLys, no gene assigned. Closed in the default model.
- 2 H2O + Histidyl-Histidyl-Lysine => 2 histidine + lysine in the cytosol. Metabolism (Formation/Degradation) of HisHisLys, no gene assigned. Closed in the default model.
- 2 H2O + Histidyl-Lysyl-Alanine => alanine + histidine + lysine in the cytosol. Metabolism (Formation/Degradation) of HisLysAla, no gene assigned. Closed in the default model.
- 2 H2O + Histidyl-Lysyl-Glutamate => glutamate + histidine + lysine in the cytosol. Metabolism (Formation/Degradation) of HisLysGlu, no gene assigned. Closed in the default model.
- 2 H2O + Histidyl-Lysyl-Isoleucine => histidine + isoleucine + lysine in the cytosol. Metabolism (Formation/Degradation) of HisLysIle, no gene assigned. Closed in the default model.
- 2 H2O + Histidyl-Lysyl-Threonine => histidine + lysine + threonine in the cytosol. Metabolism (Formation/Degradation) of HisLysThr, no gene assigned. Closed in the default model.
- 2 H2O + Histidyl-Lysyl-Valine => histidine + lysine + valine in the cytosol. Metabolism (Formation/Degradation) of HisLysVal, no gene assigned. Closed in the default model.
- H2O + Histidyl-Methionine => histidine + methionine in the cytosol. Metabolism (Formation/Degradation) of HisMet, no gene assigned. Closed in the default model.
- 2 H2O + Histidyl-Methionyl-Glutamine => glutamine + histidine + methionine in the cytosol. Metabolism (Formation/Degradation) of HisMetGln, no gene assigned. Closed in the default model.
- 2 H2O + Histidyl-Phenylalanyl-Arginine => arginine + histidine + phenylalanine in the cytosol. Metabolism (Formation/Degradation) of HisPheArg, no gene assigned. Closed in the default model.
- 2 H2O + Histidyl-Prolyl-Lysine => histidine + lysine + proline in the cytosol. Metabolism (Formation/Degradation) of HisProLys, no gene assigned. Closed in the default model.
- 2 H2O + Histidyl-Tryptophanyl-Histidine => 2 histidine + tryptophan in the cytosol. Metabolism (Formation/Degradation) of HisTrpHis, no gene assigned. Closed in the default model.
- 2 H2O + Isoleucyl-Arginyl-Isoleucine => arginine + 2 isoleucine in the cytosol. Metabolism (Formation/Degradation) of IleArgIle, no gene assigned. Closed in the default model.
- 2 H2O + Isoleucyl-Asparaginyl-Histidine => asparagine + histidine + isoleucine in the cytosol. Metabolism (Formation/Degradation) of IleAsnHis, no gene assigned. Closed in the default model.
- H2O + Isolecyl-Aspartate => aspartate + isoleucine in the cytosol. Metabolism (Formation/Degradation) of IleAsp, no gene assigned. Closed in the default model.
- 2 H2O + Isolecyl-Glutaminyl-Glutamate => glutamate + glutamine + isoleucine in the cytosol. Metabolism (Formation/Degradation) of IleGlnGlu, no gene assigned. Closed in the default model.
- 2 H2O + Isolecyl-Glycyl-Arginine => arginine + glycine + isoleucine in the cytosol. Metabolism (Formation/Degradation) of IleGlyArg, no gene assigned. Closed in the default model.
- 2 H2O + Isolecyl-Prolyl-Lysine => isoleucine + lysine + proline in the cytosol. Metabolism (Formation/Degradation) of IleProLys, no gene assigned. Closed in the default model.
- 2 H2O + Isolecyl-Seryl-Arginine => arginine + isoleucine + serine in the cytosol. Metabolism (Formation/Degradation) of IleSerArg, no gene assigned. Closed in the default model.
- 2 H2O + Isolecyl-Tryptophanyl-Tyrosine => isoleucine + tryptophan + tyrosine in the cytosol. Metabolism (Formation/Degradation) of IleTrptyr, no gene assigned. Closed in the default model.
- 2 H2O + Leucyl-Alanyl-Arginine => alanine + arginine + leucine in the cytosol. Metabolism (Formation/Degradation) of LeuAlaArg, no gene assigned. Closed in the default model.
- 2 H2O + Leucyl-Asparaginyl-Aspartate => asparagine + aspartate + leucine in the cytosol. Metabolism (Formation/Degradation) of LeuAsnAsp, no gene assigned. Closed in the default model.
- 2 H2O + Leucyl-Aspartyl-Lysine => aspartate + leucine + lysine in the cytosol. Metabolism (Formation/Degradation) of LeuAspLys, no gene assigned. Closed in the default model.
- 2 H2O + Leucyl-Leucyl-Tryptophan => 2 leucine + tryptophan in the cytosol. Metabolism (Formation/Degradation) of LeuLeuTrp, no gene assigned. Closed in the default model.
- H2O + Leucyl-Proline => leucine + proline in the cytosol. Metabolism (Formation/Degradation) of LeuPro, no gene assigned. Closed in the default model.
- 2 H2O + Leucyl-Prolyl-Arginine => arginine + leucine + proline in the cytosol. Metabolism (Formation/Degradation) of LeuProArg, no gene assigned. Closed in the default model.
- 2 H2O + Leucyl-Seryl-Tryptophan => leucine + serine + tryptophan in the cytosol. Metabolism (Formation/Degradation) of LeuSerTrp, no gene assigned. Closed in the default model.
- H2O + Leucyl-Tryptophan => leucine + tryptophan in the cytosol. Metabolism (Formation/Degradation) of LeuTrp, no gene assigned. Closed in the default model.
- 2 H2O + Leucyl-Tryptophanyl-Arginine => arginine + leucine + tryptophan in the cytosol. Metabolism (Formation/Degradation) of LeuTrpArg, no gene assigned. Closed in the default model.
- 2 H2O + Leucyl-Tyrosyl-Tyrosine => leucine + 2 tyrosine in the cytosol. Metabolism (Formation/Degradation) of Leutyrtyr, no gene assigned. Closed in the default model.
- H2O + Leucyl-Valine => leucine + valine in the cytosol. Metabolism (Formation/Degradation) of LeuVal, no gene assigned. Closed in the default model.
- H+ + 2 H2O + Lysyl-Arginyl-Leucine => arginine + leucine + lysine in the cytosol. Metabolism (Formation/Degradation) of LysArgLeu, no gene assigned. Closed in the default model.